# Chloroalkane and chloroalkene degradation - Lactobacillus johnsonii FI9785
KEGG pathway ljf00625
Organism: Lactobacillus johnsonii FI9785 (Prokaryotes > Bacteria > Bacilli > Lactobacillus)
Genes are placed on KEGG's reference pathway by orthology. The organism may not use every step.
Class: Metabolism > Xenobiotics biodegradation and metabolism

[Reactions]
trans-3-Chloro-2-propene-1-ol => trans-3-Chloroallyl aldehyde. trans-3-Chloro-2-propene-1-ol + NAD+ <=> trans-3-Chloroallyl aldehyde + NADH + H+ (R05233, EC 1.1.1.1). Catalysed by acetaldehyde dehydrogenase / alcohol dehydrogenase: adhE (FI9785_1548).
cis-3-Chloro-2-propene-1-ol => cis-3-Chloroallyl aldehyde. cis-3-Chloro-2-propene-1-ol + NAD+ <=> cis-3-Chloroallyl aldehyde + NADH + H+ (R05234, EC 1.1.1.1). Catalysed by acetaldehyde dehydrogenase / alcohol dehydrogenase: adhE.
